One subsystem of ModelinRefCondition_db4p (SystemsBioinformatics/cbmpy), a genome-scale metabolic model of an organism or community that the file does not name: 7 reactions.
The model file names no subsystems; reactions are grouped by the subsystem or pathway that their identifiers have in BiGG, VMH, KEGG or MetaCyc, so a group may be only a fragment of its pathway.

reaction | equation | compartment | EC | gene rule | PMID
1,4-dihydroxy-2-naphthoate phytyltransferase | 2 Oxidized ferredoxin + Phytyl diphosphate + 1,4-Dihydroxy-2-naphthoate => H+ + CO2 + Diphosphate + 2 Reduced ferredoxin + Demethylphylloquinone | cytosol | - | - | -
homogenitisate phytyltransferase | H+ + Homogentisate + Phytyl diphosphate => CO2 + Diphosphate + 2-Methyl-6-phytylquinol | cytosol | 2.5.1.115 | - | -
tocopherol cyclase (d) | 2-Methyl-6-phytylquinol => delta-Tocopherol | cytosol | 5.5.1.24 | - | -
tocopherol O-methyltransferase(2) | S-Adenosyl-L-methionine + delta-Tocopherol <=> H+ + S-Adenosyl-L-homocysteine + beta-Tocopherol | cytosol | 2.1.1.95 | - | -
2-methyl-6-phytylbenzoquinone methyltransferase | S-Adenosyl-L-methionine + 2-Methyl-6-phytylquinol <=> H+ + S-Adenosyl-L-homocysteine + 2,3-Dimethyl-5-phytylquinol | cytosol | 2.1.1.295 | - | -
tocopherol cyclase (g) | 2,3-Dimethyl-5-phytylquinol <=> gamma-Tocopherol | cytosol | 5.5.1.24 | - | -
tocopherol O-methyltransferase | S-Adenosyl-L-methionine + gamma-Tocopherol <=> H+ + S-Adenosyl-L-homocysteine + alpha-Tocopherol | cytosol | 2.1.1.95 | - | -

Subsystem: Ubiquinone and other pterpenoids biosynthesis